AGORA2 Moraxella catarrhalis 7169: Pentose phosphate pathway
Organism: Moraxella catarrhalis 7169
12 reactions and 11 genes.
Reactions are grouped by the subsystem they have in other AGORA2 strains.

- ATP + 2-deoxy-D-ribose => 2-deoxy-D-ribose 5-phosphate(2-) + ADP + H+ in the cytoplasm. Deoxyribokinase (EC 2.7.1.15), encoded by E9G_RS01035.
- 2-Deoxy-D-ribose 1-phosphate <=> 2-deoxy-D-ribose 5-phosphate(2-) in the cytoplasm. 2-Deoxy-D-Ribose 1-Phosphate 1, 5-Phosphomutase Ec:5.4.2.7, encoded by E9G_RS03395.
- Sedoheptulose 1,7-bisphosphate <=> Dihydroxyacetone phosphate + D-Erythrose 4-phosphate in the cytoplasm. Sedoheptulose 1,7-bisphosphate D-glyceraldehyde-3-phosphate-lyase (EC 4.1.2.13), encoded by E9G_RS06145.
- Glyceraldehyde 3-phosphate + Sedoheptulose 7-phosphate <=> D-Erythrose 4-phosphate + D-Fructose 6-phosphate in the cytoplasm. Transaldolase (EC 2.2.1.2), no gene assigned.
- D-Erythrose 4-phosphate + D-xylulose 5-phosphate(2-) <=> D-Fructose 6-phosphate + Glyceraldehyde 3-phosphate in the cytoplasm. Transketolase (EC 2.2.1.1), encoded by 857581.3.835_42.peg.
- H+ + Thiamine diphosphate + D-xylulose 5-phosphate(2-) <=> alpha,beta-Dihydroxyethyl-ThDP + Glyceraldehyde 3-phosphate in the cytoplasm. D-xylulose-5-phosphate:thiamin diphosphate glycolaldehydetransferase, encoded by WP_003660356.1.
- alpha-D-Ribose 5-phosphate + D-xylulose 5-phosphate(2-) <=> Glyceraldehyde 3-phosphate + Sedoheptulose 7-phosphate in the cytoplasm. Transketolase (EC 2.2.1.1), encoded by 857581.3.835_42.peg.
- alpha-D-Ribose 1-phosphate <=> alpha-D-Ribose 5-phosphate in the cytoplasm. Phosphopentomutase (EC 5.4.2.-, 5.4.2.2, 5.4.2.7), encoded by E9G_RS03395.
- ATP + alpha-D-Ribose 5-phosphate <=> AMP + H+ + 5-Phospho-alpha-D-ribose 1-diphosphate in the cytoplasm. Phosphoribosylpyrophosphate Synthetase (EC 2.7.6.1), encoded by DQN50_RS00855 or E9G_RS02245.
- alpha-D-Ribose 5-phosphate <=> D-ribulose 5-phosphate(2-) in the cytoplasm. Ribose-5-Phosphate Isomerase (EC 5.3.1.6), encoded by E9G_RS06390 or rpiA.
- D-ribulose 5-phosphate(2-) <=> D-xylulose 5-phosphate(2-) in the cytoplasm. Ribulose 5-Phosphate 3-Epimerase (EC 5.1.3.1), encoded by E9G_RS06365 or WP_003659945.1.
- ATP + D-ribose => ADP + H+ + alpha-D-Ribose 5-phosphate in the cytoplasm. Ribokinase (EC 2.7.1.15), encoded by E9G_RS01035.